Organism: Homo sapiens
Category: Metabolic

Description
A triglyceride (TG, triacylglycerol, TAG, or triacylglyceride) is an ester derived from glycerol and three fatty acids. Triglycerides are the main constituents of body fat in humans and other animals, as well as vegetable fat. They are also present in the blood to enable the bidirectional transference of adipose fat and blood glucose from the liver, and are a major component of human skin oils. (Wikipedia) De novo biosynthesis of triglycerides is also known as the phosphatidic acid pathway, and it is mainly associated with the liver and adipose tissue. All membrane-localized enzymes are coloured dark green in the image. First, dihydroxyacetone phosphate (or glycerone phosphate) from glycolysis is used by the cytosolic enzyme glycerol-3-phosphate dehydrogenase [NAD(+)] to synthesize sn-glycerol 3-phosphate. Second, the mitochondrial outer membrane enzyme glycerol-3-phosphate acyltransferase esterifies an acyl-group to the sn-1 position of sn-glycerol 3-phosphate to form 1-acyl-sn-glycerol 3-phosphate (lysophosphatidic acid or LPA). The next three steps are localized to the endoplasmic reticulum membrane. The enzyme 1-acyl-sn-glycerol-3-phosphate acyltransferase converts LPA into phosphatidic acid (1,2-diacyl-sn-glycerol 3-phosphate) by esterifying an acyl-group to the sn-2 position of the glycerol backbone. Next, magnesium-dependent phosphatidate phosphatase catalyzes the conversion of phosphatidic acid into diacylglycerol. Last, the enzyme diacylglycerol O-acyltransferase synthesizes triacylglycerol from diacylglycerol and a fatty acyl-CoA.

Reactions and transport
1. NADH + Dihydroxyacetone phosphate + Hydrogen Ion => NAD + Glycerol 3-phosphate; enzyme: Glycerol-3-phosphate dehydrogenase [NAD(+)], cytoplasmic (GPD1)
2. Isoeicosanoyl-CoA + Glycerol 3-phosphate => Coenzyme A + LPA(i-20:0/0:0); enzyme: Glycerol-3-phosphate acyltransferase 1, mitochondrial (GPAM)
3. LPA(i-20:0/0:0) + Isotetradecanoyl-CoA => Coenzyme A + PA(i-20:0/i-14:0); enzyme: 1-acyl-sn-glycerol-3-phosphate acyltransferase alpha (AGPAT1)
4. Water + PA(i-20:0/i-14:0) => Phosphate + DG(i-20:0/i-14:0/0:0); enzyme: Phosphatidate phosphatase LPIN1 (LPIN1)
5. Pentadecanoyl-CoA + DG(i-20:0/i-14:0/0:0) => Coenzyme A + TG(i-20:0/i-14:0/15:0); enzyme: Diacylglycerol O-acyltransferase 1 (DGAT1)

Linked pathways
Glycolysis via Dihydroxyacetone phosphate

Proteins
Glycerol-3-phosphate acyltransferase 1, mitochondrial (GPAM, Q9HCL2); Glycerol-3-phosphate dehydrogenase [NAD(+)], cytoplasmic (GPD1, P21695); 1-acyl-sn-glycerol-3-phosphate acyltransferase alpha (AGPAT1, Q99943); Diacylglycerol O-acyltransferase 1 (DGAT1, O75907); Phosphatidate phosphatase LPIN1 (LPIN1, Q14693)

Metabolites
Coenzyme A; DG(i-20:0/i-14:0/0:0); Dihydroxyacetone phosphate; Glycerol 3-phosphate; Hydrogen Ion; Isoeicosanoyl-CoA; Isotetradecanoyl-CoA; LPA(i-20:0/0:0); NAD; NADH; PA(i-20:0/i-14:0); Pentadecanoyl-CoA; Phosphate; TG(i-20:0/i-14:0/15:0); Water

References
PMID 18238778, PMID 21873652, PMID 16214399, PMID 8944226, PMID 24549054, PMID 7772607, PMID 14702039, PMID 17974005

Pathway: De Novo Triacylglycerol Biosynthesis TG(i-20:0/i-14:0/15:0) (SMP0040421, PW041325)